EMBL GEMs Blattabacterium sp Cryptocercus punctulatus str Cpu: Folate Metabolism
Organism: Blattabacterium sp Cryptocercus punctulatus str Cpu
6 reactions and 3 genes.
The model file names no subsystems; reactions are grouped by the subsystem or pathway that their identifiers have in BiGG, VMH, KEGG or MetaCyc, so a group may be only a fragment of its pathway.

- ATP + Formate + 5,6,7,8-Tetrahydrofolate → 10-Formyltetrahydrofolate + ADP + Phosphate in the cytosol. Formate-tetrahydrofolate ligase (EC 6.3.4.3), encoded by WP_014246340.1.
- H2O + 5,10-Methenyltetrahydrofolate ⇌ 10-Formyltetrahydrofolate + H+ in the cytosol. Methenyltetrahydrofolate cyclohydrolase (EC 3.5.4.9), encoded by WP_014246340.1.
- Glycolaldehyde + H2O + NAD+ → Glycolate + 2 H+ + NADH in the cytosol. Glycolaldehyde dehydrogenase (EC 1.2.1.21), no gene assigned.
- ATP + 2 Amino 4 hydroxy 6 hydroxymethyl 7 8 dihydropteridine → AMP + H+ + 2 Amino 4 hydroxy 6 hydroxymethyl 7 8 dihydropteridine diphosphate in the cytosol. 2-amino-4-hydroxy-6-hydroxymethyldihydropteridine diphosphokinase, encoded by WP_014246505.1.
- 4-Aminobenzoate + 2 Amino 4 hydroxy 6 hydroxymethyl 7 8 dihydropteridine diphosphate → Dihydropteroate + Diphosphate in the cytosol. Dihydropteroate synthase (EC 2.5.1.15), encoded by WP_014246049.1.
- 5,10-Methylenetetrahydrofolate + NADP+ ⇌ 5,10-Methenyltetrahydrofolate + NADPH in the cytosol. Methylenetetrahydrofolate dehydrogenase (NADP) (EC 1.5.1.5), encoded by WP_014246340.1.

Genes: WP_014246049.1, WP_014246340.1, WP_014246505.1